iECO26_1355 (pascalaldo/bigg_models_data): Transport, Outer Membrane
Organism: an organism or community that the file does not name
47 reactions and 25 genes.
The model file names no subsystems; reactions are grouped by the subsystem or pathway that their identifiers have in BiGG, VMH, KEGG or MetaCyc, so a group may be only a fragment of its pathway.

- 1,4-alpha-D-glucan [extracellular space] => 1,4-alpha-D-glucan [periplasm]. 1,4-alpha-D-glucan transport via diffusion (extracellular to periplasm) irreversible (EC 2.4.1.161), encoded by ECO26_5151.
- N-Acetylneuraminate [extracellular space] <=> N-Acetylneuraminate [periplasm]. N-acetylneuraminate transport via diffusion (extracellular to periplasm), encoded by ECO26_5508 or ECO26_1056 or ECO26_3142.
- Adenosine [extracellular space] <=> Adenosine [periplasm]. adenosine transport via diffusion (extracellular to periplasm), encoded by ECO26_0443.
- Adenosylcobalamin [extracellular space] + H+ [periplasm] => Adenosylcobalamin [periplasm] + H+ [cytosol]. Adenosylcobalimin transport via ton system (extermal), encoded by ECO26_5083 and (ECO26_1764 and ECO26_4111 and ECO26_4112).
- aerobactin minus Fe3 [periplasm] + H+ [periplasm] => aerobactin minus Fe3 [extracellular space] + H+ [cytosol]. aerobactin secretion (to extracellular), no gene assigned.
- Aerobactin [extracellular space] + H+ [periplasm] => Aerobactin [periplasm] + H+ [cytosol]. aerobactin transport via ton system (extracellular), no gene assigned.
- Cobinamide [extracellular space] + H+ [periplasm] => Cobinamide [periplasm] + H+ [cytosol]. Cobinamide transport via ton system (extermal), encoded by ECO26_5083 and (ECO26_1764 and ECO26_4111 and ECO26_4112).
- Cob(I)alamin [extracellular space] + H+ [periplasm] => Cob(I)alamin [periplasm] + H+ [cytosol]. Cob(1)alamin transport via ton system (extermal), encoded by ECO26_5083 and (ECO26_1764 and ECO26_4111 and ECO26_4112).
- Chloramphenicol [periplasm] + H+ [periplasm] => Chloramphenicol [extracellular space] + H+ [cytosol]. Chloramphenicol transport via TolC system, encoded by ECO26_0497 and ECO26_3513 and ECO26_4136.
- coprogen [extracellular space] + H+ [periplasm] => coprogen [periplasm] + H+ [cytosol]. Coprogen transport via ton system (extracellular), encoded by ECO26_1435 and (ECO26_1764 and ECO26_4111 and ECO26_4112).
- Cu+ [cytosol] + H+ [extracellular space] => Cu+ [extracellular space] + H+ [cytosol]. copper transport out via proton antiport, encoded by ECO26_0644 and ECO26_0645 and ECO26_0646 and ECO26_0647.
- Deoxyadenosine [extracellular space] <=> Deoxyadenosine [periplasm]. deoxyadenosine transport via diffusion (extracellular to periplasm), encoded by ECO26_0443.
- Deoxycytidine [extracellular space] <=> Deoxycytidine [periplasm]. deoxycytidine transport via diffusion (extracellular to periplasm), encoded by ECO26_0443.
- Dodecanoate (n-C12:0) [extracellular space] => Dodecanoate (n-C12:0) [periplasm]. Fatty acid (dodecanoate) transport via facilitated irreversible diffusion (extracellular to periplasm), encoded by ECO26_3331.
- doxorubicin [periplasm] + H+ [periplasm] => doxorubicin [extracellular space] + H+ [cytosol]. Doxorubicin transport via TolC system, encoded by ECO26_0497 and ECO26_3513 and ECO26_4136.
- Deoxyuridine [extracellular space] <=> Deoxyuridine [periplasm]. deoxyuridine transport via diffusion (extracellular to periplasm), encoded by ECO26_0443.
- Fe(III)dicitrate [extracellular space] + H+ [periplasm] => Fe(III)dicitrate [periplasm] + H+ [cytosol]. ferric-dicitrate transport via ton system (extracellular), encoded by ECO26_5459 and (ECO26_1764 and ECO26_4111 and ECO26_4112).
- ferric 2,3-dihydroxybenzoylserine [extracellular space] + H+ [periplasm] => ferric 2,3-dihydroxybenzoylserine [periplasm] + H+ [cytosol]. ferric 2,3-dihydroxybenzoylserine transport via ton system (extracellular), encoded by (ECO26_0932 and (ECO26_1764 and ECO26_4111 and ECO26_4112)) or (ECO26_3067 and (ECO26_1764 and ECO26_4111 and ECO26_4112)).
- Fe(III)hydroxamate [extracellular space] + H+ [periplasm] => Fe(III)hydroxamate [periplasm] + H+ [cytosol]. Fe(III)hydroxamine transport via ton system (extracellular), encoded by ECO26_0153 and (ECO26_1764 and ECO26_4111 and ECO26_4112).
- Ferrichrome [extracellular space] + H+ [periplasm] => Ferrichrome [periplasm] + H+ [cytosol]. ferrichrome transport via ton system (extracellular), encoded by ECO26_0153 and (ECO26_1764 and ECO26_4111 and ECO26_4112).
- Fe-enterobactin [extracellular space] + H+ [periplasm] => Fe-enterobactin [periplasm] + H+ [cytosol]. Fe-enterobactin transport via ton system (extracellular), encoded by ECO26_0658 and (ECO26_1764 and ECO26_4111 and ECO26_4112).
- ferroxamine [extracellular space] + H+ [periplasm] => ferroxamine [periplasm] + H+ [cytosol]. ferroxamine transport via ton system (extracellular), encoded by ECO26_0153 and (ECO26_1764 and ECO26_4111 and ECO26_4112).
- fusidic acid [periplasm] + H+ [periplasm] => fusidic acid [extracellular space] + H+ [cytosol]. Fusidic acid transport via TolC system, encoded by ECO26_0497 and ECO26_3513 and ECO26_4136.
- Guanine [extracellular space] <=> Guanine [periplasm]. Guanine transport via diffusion (extracellular to periplasm), encoded by ECO26_0443.
- Hexadecanoate (n-C16:0) [extracellular space] => Hexadecanoate (n-C16:0) [periplasm]. Hexadecanoate transport via facilitated irreversible diffusion (extracellular to periplasm), encoded by ECO26_3331.
- Hexadecenoate (n-C16:1) [extracellular space] => Hexadecenoate (n-C16:1) [periplasm]. Hexadecenoate transport via facilitated irreversible diffusion (extracellular to periplasm), encoded by ECO26_3331.
- Inosine [extracellular space] <=> Inosine [periplasm]. inosine transport via diffusion (extracellular to periplasm), encoded by ECO26_0443.
- Maltohexaose [extracellular space] => Maltohexaose [periplasm]. maltohexaose transport via diffusion (extracellular to periplasm) irreversible, encoded by ECO26_5151.
- Maltopentaose [extracellular space] => Maltopentaose [periplasm]. maltopentaoseMaltotriose transport via diffusion (extracellular to periplasm) irreversible, encoded by ECO26_5151.
- Maltotriose [extracellular space] => Maltotriose [periplasm]. Maltotriose transport via diffusion (extracellular to periplasm) irreversible, encoded by ECO26_5151.
- Maltotetraose [extracellular space] => Maltotetraose [periplasm]. maltotetraoseMaltotriose transport via diffusion (extracellular to periplasm) irreversible, encoded by ECO26_5151.
- Maltose [extracellular space] => Maltose [periplasm]. maltoseMaltotriose transport via diffusion (extracellular to periplasm) irreversible, encoded by ECO26_5151.
- H+ [periplasm] + minocycline [periplasm] => H+ [cytosol] + minocycline [extracellular space]. Minocycline transport via TolC system, encoded by ECO26_0497 and ECO26_3513 and ECO26_4136.
- myo-Inositol hexakisphosphate [extracellular space] => myo-Inositol hexakisphosphate [periplasm]. myo-inositol phosphate transport via diffusion (extracellular to periplasm), no gene assigned.
- octadecanoate (n-C18:0) [extracellular space] => octadecanoate (n-C18:0) [periplasm]. Octadecanoate transport via facilitated irreversible diffusion (extracellular to periplasm), encoded by ECO26_3331.
- octadecenoate (n-C18:1) [extracellular space] => octadecenoate (n-C18:1) [periplasm]. Octadecenoate (n-C18:1) transport via facilitated irreversible diffusion (extracellular to periplasm), encoded by ECO26_3331.
- Protoheme [periplasm] => Protoheme [extracellular space]. protoheme transport irreversible out via diffusion (periplasm to extracellular), no gene assigned.
- tetradecanoate (n-C14:0) [extracellular space] => tetradecanoate (n-C14:0) [periplasm]. Tetradecanoate transport via facilitated irreversible diffusion (extracellular to periplasm), encoded by ECO26_3331.
- tetradecenoate (n-C14:1) [extracellular space] => tetradecenoate (n-C14:1) [periplasm]. Tetradecenoate transport via facilitated irreversible diffusion (extracellular to periplasm), encoded by ECO26_3331.
- H+ [periplasm] + tetracycline [periplasm] => H+ [cytosol] + tetracycline [extracellular space]. Tetracycline transport via TolC system, encoded by ECO26_0497 and ECO26_3513 and ECO26_4136.
- Uridine [extracellular space] <=> Uridine [periplasm]. uridine transport via diffusion (extracellular to periplasm), encoded by ECO26_0443.
- H+ [periplasm] + Salmochelin-S4-Fe-III [extracellular space] => H+ [cytosol] + Salmochelin-S4-Fe-III [periplasm]. Salmochelin S4 Fe III transport via ton system extracellular, encoded by (ECO26_0658 or ECO26_3067) and (ECO26_1764 and ECO26_4111 and ECO26_4112).
- 4-Hydroxyphenylacetate [extracellular space] <=> 4-Hydroxyphenylacetate [periplasm]. 4-hydroxyphenylacetate transport via diffusion (extracellular to periplasm), encoded by ECO26_0297 or ECO26_1056 or ECO26_1980 or ECO26_3142.
- novobiocin [extracellular space] <=> novobiocin [periplasm]. Novobiocin transport via diffusion (extracellular to periplasm), spontaneous (no gene).
- H+ [periplasm] + novobiocin [periplasm] => H+ [cytosol] + novobiocin [extracellular space]. Novobiocin transport via TolC system, encoded by ECO26_0497 and ECO26_3513 and ECO26_4136.
- rifampin [extracellular space] <=> rifampin [periplasm]. Rifampin transport via diffusion (extracellular to periplasm), spontaneous (no gene).
- H+ [periplasm] + rifampin [periplasm] => H+ [cytosol] + rifampin [extracellular space]. Rifampin transport via TolC system, encoded by ECO26_0497 and ECO26_3513 and ECO26_4136.